Organism: Saccharomyces cerevisiae S288C
Source: YMDB

Proteins
Probable 1-acyl-sn-glycerol-3-phosphate acyltransferase (SLC1, YDL052C, P33333); Glycerol-3-phosphate O-acyltransferase 1 (GPT1, YBL011W, P32784); Glycerol-3-phosphate O-acyltransferase 2 (GPT2, YKR067W, P36148); Lysophospholipid acyltransferase (ALE1, YOR175C, Q08548); CDP-diacylglycerol--glycerol-3-phosphate 3-phosphatidyltransferase (PGS1, YCL004W, P25578); Phosphatidate cytidylyltransferase (CDS1, YBR029C, P38221); Cardiolipin synthase (CRD1, YDL142C, Q07560); Lipase 5 (TGL5, YOR081C, Q12043); Lipase 4 (TGL4, YKR089C, P36165); Phosphatidylglycerophosphatase GEP4, mitochondrial (GEP4, YHR100C, P38812); Taz1p (N1NWI7); Cld1p (N1P9W4); Mitochondrial distribution and morphology protein 35 (MDM35, YKL053C-A, O60200); Mitochondrial distribution and morphology protein 10 (MDM10, YAL010C, P18409); Maintenance of mitochondrial morphology protein 1 (MMM1, YLL006W, P41800); Mitochondrial distribution and morphology protein 34 (MDM34, YGL219C, P53083); Phosphatidate cytidylyltransferase, mitochondrial (TAM41, YGR046W, P53230); Protein UPS1, mitochondrial (UPS1, YLR193C, Q05776); Lysophosphatidic acid:oleoyl-CoA acyltransferase 1 (LOA1, YPR139C, Q06508); Mitochondrial distribution and morphology protein 12 (MDM12, YOL009C, Q92328)

Metabolites
Coenzyme A; Glycerol 3-phosphate; Pyrophosphate; LPA(16:0/0:0); Cytidine triphosphate; Palmityl-CoA; Dihydroxyacetone phosphate; Cytidine monophosphate; NADPH; NADP; hexadec-2-enoyl-CoA; palmitoyl-CoA; hydron; water; phosphate; PA(16:0/16:1(9Z)); CL(15:1(11Z)/15:1(11Z)/15:1(9Z)/27:1(11Z)); 1-MLCL(0:0/16:0/16:0/16:0); 2-MLCL(16:0/16:0/16:0/0:0); CDP-DG(15:1(11Z)/15:1(11Z)); CDP-DG(15:1(9Z)/27:1(11Z)); PA(15:1(11Z)/15:1(11Z)); PGP(15:1(11Z)/15:1(11Z)); PG(15:1(11Z)/15:1(11Z)); Glycerone phosphate

Reactions of these enzymes among the pathway's metabolites
1. PA(15:1(11Z)/15:1(11Z)) + Hydrogen Ion + Cytidine triphosphate => Pyrophosphate + CDP-DG(15:1(11Z)/15:1(11Z)); enzyme: Phosphatidate cytidylyltransferase (CDS1), Phosphatidate cytidylyltransferase, mitochondrial (TAM41)
2. CDP-DG(15:1(11Z)/15:1(11Z)) + Glycerol 3-phosphate => PGP(15:1(11Z)/15:1(11Z)) + Hydrogen Ion + Cytidine monophosphate; enzyme: CDP-diacylglycerol--glycerol-3-phosphate 3-phosphatidyltransferase (PGS1)
3. PGP(15:1(11Z)/15:1(11Z)) + Water => Phosphate + PG(15:1(11Z)/15:1(11Z)); enzyme: Phosphatidylglycerophosphatase GEP4, mitochondrial (GEP4)
4. PG(15:1(11Z)/15:1(11Z)) + CDP-DG(15:1(9Z)/27:1(11Z)) => Cytidine monophosphate + Hydrogen Ion + CL(15:1(11Z)/15:1(11Z)/15:1(9Z)/27:1(11Z)); enzyme: Cardiolipin synthase (CRD1)
5. CL(15:1(11Z)/15:1(11Z)/15:1(9Z)/27:1(11Z)) => 1-MLCL(0:0/16:0/16:0/16:0); enzyme: Cld1p (N1P9W4)
6. 2-MLCL(16:0/16:0/16:0/0:0) => CL(15:1(11Z)/15:1(11Z)/15:1(9Z)/27:1(11Z)); enzyme: Taz1p (N1NWI7)

Pathway: Cardiolipin Biosynthesis CL(15:1(11Z)/15:1(11Z)/15:1(9Z)/27:1(11Z)) (PW011823)